A KEGG organism pathway
Organism: Jeongeupia sp. USM3 (Prokaryotes > Bacteria > Betaproteobacteria > Jeongeupia)
The steps and any description are KEGG's general ones. This genome's genes are matched to them by orthology.
Only part of this genome's gene assignments is listed here.

Genes
* BJP62_03075: polyribonucleotide nucleotidyltransferase [K00962; EC 2.7.7.8]
* BJP62_11750: crossover junction endodeoxyribonuclease RuvC [K01159; EC 3.1.21.10]
* BJP62_02235: replicative DNA helicase [K02314; EC 5.6.2.3]
* BJP62_06910: DNA primase [K02316; EC 2.7.7.101]
* BJP62_10640: DNA polymerase I [K02335; EC 2.7.7.7]
* BJP62_01090: DNA polymerase III subunit alpha [K02337; EC 2.7.7.7]
* BJP62_11015: DNA polymerase III subunit beta [K02338; EC 2.7.7.7]
* BJP62_08745: hypothetical protein [K02339; EC 2.7.7.7]
* BJP62_09530: DNA polymerase III subunit delta [K02340; EC 2.7.7.7]
* BJP62_05760: DNA polymerase III subunit delta' [K02341; EC 2.7.7.7]
* BJP62_07705: DNA polymerase III subunit epsilon [K02342; EC 2.7.7.7]
* BJP62_07905: hypothetical protein [K02342; EC 2.7.7.7]
* BJP62_15220: DNA polymerase III subunit epsilon [K02342; EC 2.7.7.7]
* BJP62_16355: DNA polymerase III, subunit gamma and tau [K02343; EC 2.7.7.7]
* BJP62_01205: primosomal replication protein N [K02686]
* BJP62_07775: single-stranded DNA-binding protein [K03111]
* BJP62_11745: Holliday junction DNA helicase RuvA [K03550]
* BJP62_11735: Holliday junction DNA helicase RuvB [K03551; EC 5.6.2.4]
* BJP62_17325: recombinase RecA [K03553]
* BJP62_17320: recombination regulator RecX [K03565]
* BJP62_15925: exodeoxyribonuclease V subunit alpha [K03581; EC 3.1.11.5]
* BJP62_15920: exodeoxyribonuclease V subunit beta [K03582; EC 3.1.11.5]
* BJP62_15915: exodeoxyribonuclease V subunit gamma [K03583; EC 3.1.11.5]
* BJP62_00635: DNA repair protein RecO [K03584]
* BJP62_02190: DNA repair protein RecN [K03631]
* BJP62_14910: ATP-dependent DNA helicase RecQ [K03654; EC 5.6.2.4]
* BJP62_07505: ATP-dependent DNA helicase RecG [K03655; EC 5.6.2.4]
* BJP62_10935: AAA family ATPase [K03655; EC 5.6.2.4]
* BJP62_08985: DNA helicase II [K03657; EC 5.6.2.4]
* BJP62_04515: primosomal protein N' [K04066; EC 5.6.2.4]
* BJP62_16345: recombination protein RecR [K06187]
* BJP62_03045: single-stranded-DNA-specific exonuclease RecJ [K07462; EC 3.1.-.-]

This pathway is Homologous recombination - Jeongeupia sp. USM3.
KEGG pathway jeu03440
Class: Genetic Information Processing > Replication and repair

Homologous recombination (HR) is essential for the accurate repair of DNA double-strand breaks (DSBs), potentially lethal lesions. HR takes place in the late S-G2 phase of the cell cycle and involves the generation of a single-stranded region of DNA, followed by strand invasion, formation of a Holliday junction, DNA synthesis using the intact strand as a template, branch migration and resolution. It is investigated that RecA/Rad51 family proteins play a central role. The breast cancer susceptibility protein Brca2 and the RecQ helicase BLM (Bloom syndrome mutated) are tumor suppressors that maintain genome integrity, at least in part, through HR.
